bin14.mdl (vicru93/Community-scale-metabolic-modelling-in-AD): Purine metabolism
Organism: an organism or community that the file does not name
51 reactions and 49 genes.
The model file names no subsystems; reactions are grouped by the subsystem or pathway that their identifiers have in BiGG, VMH, KEGG or MetaCyc, so a group may be only a fragment of its pathway.

- H2O + XTP → PPi + 2 H+ + XMP in the cytosol. XTP pyrophosphohydrolase (EC 3.6.1.66, 3.6.1.19, 3.6.1.-), encoded by bin14.fa_assembly.RAST.CDS.1831. Rhea 28611, 28613; KEGG R02720; MetaNetX MNXR102051, MNXR138659.
- H2O + ATP + L-Glutamine + XMP → PPi + AMP + L-Glutamate + 3 H+ + GMP in the cytosol. Xanthosine-5'-phosphate:L-glutamine amido-ligase (AMP-forming) (EC 6.3.5.2), encoded by bin14.fa_assembly.RAST.CDS.201 or bin14.fa_assembly.RAST.CDS.201. Rhea 11683, 11681; KEGG R01231; MetaNetX MNXR100384, MNXR138486.
- H2O + GMP → Phosphate + Guanosine in the cytosol. Guanosine 5'-monophosphate phosphohydrolase (EC 3.1.3.5), encoded by (bin14.fa_assembly.RAST.CDS.1836 and bin14.fa_assembly.RAST.CDS.1836_mRNA) or (bin14.fa_assembly.RAST.CDS.159 and bin14.fa_assembly.RAST.CDS.159_mRNA). Rhea 27717, 27715; KEGG R01227; MetaNetX MNXR100381.
- Phosphate + Guanosine ⇌ Guanine + Ribose 1-phosphate in the cytosol. guanosine:phosphate alpha-D-ribosyltransferase (EC 2.4.2.1, 2.4.2.15), encoded by bin14.fa_assembly.RAST.CDS.1072_mRNA and bin14.fa_assembly.RAST.CDS.1073 and bin14.fa_assembly.RAST.CDS.109 and bin14.fa_assembly.RAST.CDS.1073_mRNA and bin14.fa_assembly.RAST.CDS.109_mRNA and bin14.fa_assembly.RAST.CDS.1072. Rhea 13236; KEGG R02147; MetaNetX MNXR103345.
- PRPP + Guanine → PPi + H+ + GMP in the cytosol. GMP:diphosphate 5-phospho-alpha-D-ribosyltransferase (EC 2.4.2.22, 2.4.2.7, 2.4.2.8), encoded by bin14.fa_assembly.RAST.CDS.2093_mRNA and bin14.fa_assembly.RAST.CDS.2093. Rhea 25427; KEGG R01229; MetaNetX MNXR100409.
- ATP + H+ + GMP → ADP + GDP in the cytosol. ATP:GMP phosphotransferase (EC 2.7.4.8), no gene assigned. Rhea 20783; KEGG R00332; MetaNetX MNXR100144.
- Phosphate + Deoxyguanosine ⇌ Guanine + deoxyribose-1-phosphate in the cytosol. Deoxyguanosine:orthophosphate ribosyltransferase (EC 2.4.2.1, 2.4.2.4), encoded by bin14.fa_assembly.RAST.CDS.1072_mRNA and bin14.fa_assembly.RAST.CDS.1073 and bin14.fa_assembly.RAST.CDS.109 and bin14.fa_assembly.RAST.CDS.1073_mRNA and bin14.fa_assembly.RAST.CDS.109_mRNA and bin14.fa_assembly.RAST.CDS.1072. Rhea 27741; KEGG R01969; MetaNetX MNXR103346, MNXR138729.
- H2O + Guanosine ⇌ D-Ribose + Guanine in the cytosol. Guanosine ribohydrolase (EC 3.2.2.1, 3.2.2.8), encoded by bin14.fa_assembly.RAST.CDS.1817 and bin14.fa_assembly.RAST.CDS.1818_mRNA and bin14.fa_assembly.RAST.CDS.1818 and bin14.fa_assembly.RAST.CDS.1817_mRNA. Rhea 30774, 30772; KEGG R01677; MetaNetX MNXR100392.
- H2O + Xanthosine ⇌ D-Ribose + XAN in the cytosol. Xanthosine ribohydrolase (EC 3.2.2.1, 3.2.2.8), encoded by bin14.fa_assembly.RAST.CDS.1817 and bin14.fa_assembly.RAST.CDS.1818_mRNA and bin14.fa_assembly.RAST.CDS.1818 and bin14.fa_assembly.RAST.CDS.1817_mRNA. Rhea 27997, 27995; KEGG R02143; MetaNetX MNXR105245.
- H2O + Inosine ⇌ D-Ribose + HYXN in the cytosol. Inosine ribohydrolase (EC 3.2.2.1, 3.2.2.8, 3.2.2.2), encoded by bin14.fa_assembly.RAST.CDS.1817 and bin14.fa_assembly.RAST.CDS.1818_mRNA and bin14.fa_assembly.RAST.CDS.1818 and bin14.fa_assembly.RAST.CDS.1817_mRNA. Rhea 16660, 16658; KEGG R01770; MetaNetX MNXR100844.
- PRPP + HYXN → PPi + H+ + IMP in the cytosol. IMP:diphosphate phospho-D-ribosyltransferase (EC 2.4.2.8), encoded by bin14.fa_assembly.RAST.CDS.2093_mRNA and bin14.fa_assembly.RAST.CDS.2093. Rhea 17975, 17976; KEGG R01132; MetaNetX MNXR100752.
- GTP + L-Aspartate + IMP → Phosphate + GDP + 2 H+ + Adenylosuccinate in the cytosol. IMP:L-aspartate ligase (GDP-forming) (EC 6.3.4.4), encoded by bin14.fa_assembly.RAST.CDS.1967 and bin14.fa_assembly.RAST.CDS.1967_mRNA. Rhea 15754, 15756; KEGG R01135; MetaNetX MNXR140004, MNXR95495.
- Adenylosuccinate ⇌ AMP + Fumarate in the cytosol. N6-(1,2-dicarboxyethyl)AMP AMP-lyase (fumarate-forming) (EC 4.3.2.2), encoded by bin14.fa_assembly.RAST.CDS.1638 or bin14.fa_assembly.RAST.CDS.1638. Rhea 16856; KEGG R01083; MetaNetX MNXR95493, MNXR140008.
- SAICAR ⇌ H+ + Fumarate + AICAR in the cytosol. 1-(5'-Phosphoribosyl)-5-amino-4-(N-succinocarboxamide)-imidazole AMP-lyase (EC 4.3.2.2), encoded by bin14.fa_assembly.RAST.CDS.1638. Rhea 23923; KEGG R04559; MetaNetX MNXR95494, MNXR108966.
- 10-Formyltetrahydrofolate + AICAR ⇌ Tetrahydrofolate + FAICAR in the cytosol. 10-Formyltetrahydrofolate:5'-phosphoribosyl-5-amino-4-imidazolecarboxamide formyltransferase (EC 2.1.2.3), encoded by bin14.fa_assembly.RAST.CDS.538. Rhea 22195; KEGG R04560; MetaNetX MNXR139287.
- H2O + IMP ⇌ FAICAR in the cytosol. IMP 1,2-hydrolase (decyclizing) (EC 3.5.4.10, 2.1.2.3), encoded by bin14.fa_assembly.RAST.CDS.538. Rhea 18448; KEGG R01127; MetaNetX MNXR100783.
- H2O + IMP → Phosphate + Inosine in the cytosol. Inosine 5'-monophosphate phosphohydrolase (EC 3.1.3.5, 3.1.3.99), encoded by (bin14.fa_assembly.RAST.CDS.1836 and bin14.fa_assembly.RAST.CDS.1836_mRNA) or (bin14.fa_assembly.RAST.CDS.159 and bin14.fa_assembly.RAST.CDS.159_mRNA). Rhea 27721, 27719; KEGG R01126; MetaNetX MNXR102030.
- Phosphate + Inosine ⇌ HYXN + Ribose 1-phosphate in the cytosol. inosine:phosphate alpha-D-ribosyltransferase (EC 2.4.2.1, 2.4.2.15), encoded by bin14.fa_assembly.RAST.CDS.1072_mRNA and bin14.fa_assembly.RAST.CDS.1073 and bin14.fa_assembly.RAST.CDS.109 and bin14.fa_assembly.RAST.CDS.1073_mRNA and bin14.fa_assembly.RAST.CDS.109_mRNA and bin14.fa_assembly.RAST.CDS.1072. Rhea 27649; KEGG R01863; MetaNetX MNXR103347.
- Phosphate + Deoxyinosine ⇌ HYXN + deoxyribose-1-phosphate in the cytosol. Deoxyinosine:orthophosphate ribosyltransferase (EC 2.4.2.1, 2.4.2.4), encoded by bin14.fa_assembly.RAST.CDS.1072_mRNA and bin14.fa_assembly.RAST.CDS.1073 and bin14.fa_assembly.RAST.CDS.109 and bin14.fa_assembly.RAST.CDS.1073_mRNA and bin14.fa_assembly.RAST.CDS.109_mRNA and bin14.fa_assembly.RAST.CDS.1072. Rhea 27753; KEGG R02748; MetaNetX MNXR138730, MNXR103348.
- Phosphate + Deoxyadenosine ⇌ Adenine + deoxyribose-1-phosphate in the cytosol. Deoxyadenosine:orthophosphate ribosyltransferase (EC 2.4.2.1), encoded by bin14.fa_assembly.RAST.CDS.1072_mRNA and bin14.fa_assembly.RAST.CDS.1073 and bin14.fa_assembly.RAST.CDS.109 and bin14.fa_assembly.RAST.CDS.1073_mRNA and bin14.fa_assembly.RAST.CDS.109_mRNA and bin14.fa_assembly.RAST.CDS.1072. Rhea 27745; KEGG R02557; MetaNetX MNXR138728, MNXR103344.
- H2O + AMP ⇌ ribose-5-phosphate + Adenine in the cytosol. AMP phosphoribohydrolase (EC 3.2.2.4), encoded by bin14.fa_assembly.RAST.CDS.2051_mRNA and bin14.fa_assembly.RAST.CDS.2051. Rhea 20130, 20132; KEGG R00182; MetaNetX MNXR106425.
- Phosphate + Adenosine ⇌ Adenine + Ribose 1-phosphate in the cytosol. Adenosine:phosphate alpha-D-ribosyltransferase (EC 2.4.2.1), encoded by bin14.fa_assembly.RAST.CDS.1072_mRNA and bin14.fa_assembly.RAST.CDS.1073 and bin14.fa_assembly.RAST.CDS.109 and bin14.fa_assembly.RAST.CDS.1073_mRNA and bin14.fa_assembly.RAST.CDS.109_mRNA and bin14.fa_assembly.RAST.CDS.1072. Rhea 27645; KEGG R01561; MetaNetX MNXR103343.
- Phosphate + Xanthosine ⇌ XAN + Ribose 1-phosphate in the cytosol. Xanthosine:orthophosphate ribosyltransferase (EC 2.4.2.1, 2.4.2.-), encoded by bin14.fa_assembly.RAST.CDS.1072_mRNA and bin14.fa_assembly.RAST.CDS.1073 and bin14.fa_assembly.RAST.CDS.109 and bin14.fa_assembly.RAST.CDS.1073_mRNA and bin14.fa_assembly.RAST.CDS.109_mRNA and bin14.fa_assembly.RAST.CDS.1072. Rhea 27639, 27641; KEGG R02297; MetaNetX MNXR103349.
- H2O + NAD + IMP → NADH + H+ + XMP in the cytosol. IMP:NAD+ oxidoreductase (EC 1.1.1.205), no gene assigned. Rhea 11711; KEGG R01130; MetaNetX MNXR138530, MNXR100830.
- H2O + XMP → Phosphate + Xanthosine in the cytosol. Xanthosine 5'-phosphate phosphohydrolase (EC 3.1.3.5), encoded by (bin14.fa_assembly.RAST.CDS.1836 and bin14.fa_assembly.RAST.CDS.1836_mRNA) or (bin14.fa_assembly.RAST.CDS.159 and bin14.fa_assembly.RAST.CDS.159_mRNA). Rhea 28531, 28533; KEGG R02719; MetaNetX MNXR102029, MNXR138658.
- H2O + Guanosine 3',5'-bis(diphosphate) → PPi + GDP in the cytosol. guanosine-3',5'-bis(diphosphate) 3'-diphosphohydrolase (EC 3.1.7.2), encoded by bin14.fa_assembly.RAST.CDS.1718 and bin14.fa_assembly.RAST.CDS.425. Rhea 14256, 14254; KEGG R00336; MetaNetX MNXR103109.
- H2O + ITP → PPi + 2 H+ + IMP in the cytosol. Inosine 5'-triphosphate pyrophosphohydrolase (EC 3.6.1.19, 3.6.1.-, 3.6.1.8), encoded by bin14.fa_assembly.RAST.CDS.1831. Rhea 29402, 29400; KEGG R00720; MetaNetX MNXR102056.
- ATP + AMP + H+ ⇌ 2 ADP in the cytosol. ATP:AMP phosphotransferase (EC 2.7.4.3), encoded by bin14.fa_assembly.RAST.CDS.280 and bin14.fa_assembly.RAST.CDS.280_mRNA. Rhea 12976; KEGG R00127; MetaNetX MNXR95450.
- Pyruvate + dGTP ⇌ Phosphoenolpyruvate + H+ + dGDP in the cytosol. dGTP:pyruvate 2-O-phosphotransferase (EC 2.7.1.40), encoded by bin14.fa_assembly.RAST.CDS.400_mRNA and bin14.fa_assembly.RAST.CDS.400. Rhea 30794; KEGG R01858; MetaNetX MNXR95613.
- Pyruvate + dATP ⇌ Phosphoenolpyruvate + H+ + dADP in the cytosol. dATP:pyruvate 2-O-phosphotransferase (EC 2.7.1.40), encoded by bin14.fa_assembly.RAST.CDS.400_mRNA and bin14.fa_assembly.RAST.CDS.400. Rhea 30730; KEGG R01138; MetaNetX MNXR97145.
- ATP + H+ + dAMP ⇌ ADP + dADP in the cytosol. ATP:dAMP phosphotransferase (EC 2.7.4.3, 2.7.4.11), encoded by bin14.fa_assembly.RAST.CDS.280 and bin14.fa_assembly.RAST.CDS.280_mRNA. Rhea 23103; KEGG R01547; MetaNetX MNXR96117.
- H2O + L-Glutamine + PRPP → PPi + L-Glutamate + H+ + 5-Phosphoribosylamine in the cytosol. 5-phosphoribosylamine:diphosphate phospho-alpha-D-ribosyltransferase (glutamate-amidating) (EC 2.4.2.14), encoded by bin14.fa_assembly.RAST.CDS.630_mRNA and bin14.fa_assembly.RAST.CDS.630. Rhea 14908; KEGG R01072; MetaNetX MNXR100287.
- ATP + Glycine + 5-Phosphoribosylamine → ADP + Phosphate + H+ + GAR in the cytosol. 5-Phospho-D-ribosylamine:glycine ligase (ADP-forming) (EC 6.3.4.13), encoded by bin14.fa_assembly.RAST.CDS.164_mRNA and bin14.fa_assembly.RAST.CDS.164. Rhea 17456; KEGG R04144; MetaNetX MNXR103139.
- H2O + AMP → Phosphate + Adenosine in the cytosol. Adenosine 5'-monophosphate phosphohydrolase (EC 3.1.3.5), encoded by (bin14.fa_assembly.RAST.CDS.1836 and bin14.fa_assembly.RAST.CDS.1836_mRNA) or (bin14.fa_assembly.RAST.CDS.159 and bin14.fa_assembly.RAST.CDS.159_mRNA). Rhea 29378, 29376; KEGG R00183; MetaNetX MNXR102037.
- 5-phosphoribosyl-5-carboxyaminoimidazole ⇌ 5'-Phosphoribosyl-4-carboxy-5-aminoimidazole in the cytosol. 5-carboxyamino-1-(5-phospho-D-ribosyl)imidazole carboxymutase (EC 5.4.99.18), encoded by bin14.fa_assembly.RAST.CDS.774 and bin14.fa_assembly.RAST.CDS.774_mRNA. Rhea 13196, 13194; KEGG R07405; MetaNetX MNXR95645.
- ATP + L-Aspartate + 5'-Phosphoribosyl-4-carboxy-5-aminoimidazole → ADP + Phosphate + H+ + SAICAR in the cytosol. 1-(5-Phosphoribosyl)-5-amino-4-carboxyimidazole:L-aspartate ligase (ADP-forming) (EC 6.3.2.6), encoded by bin14.fa_assembly.RAST.CDS.632_mRNA and bin14.fa_assembly.RAST.CDS.633 and bin14.fa_assembly.RAST.CDS.632 and bin14.fa_assembly.RAST.CDS.633_mRNA. Rhea 22631, 22629; KEGG R04591; MetaNetX MNXR103158, MNXR108987.
- Pyruvate + GTP → GDP + Phosphoenolpyruvate + H+ in the cytosol. GTP:pyruvate 2-O-phosphotransferase (EC 2.7.1.40), encoded by bin14.fa_assembly.RAST.CDS.400_mRNA and bin14.fa_assembly.RAST.CDS.400. Rhea 30298; KEGG R00430; MetaNetX MNXR100460.
- ATP + GTP → AMP + 2 H+ + Guanosine 5'-triphosphate,3'-diphosphate in the cytosol. ATP:GTP 3'-diphosphotransferase (EC 2.7.6.5), encoded by bin14.fa_assembly.RAST.CDS.508 or (bin14.fa_assembly.RAST.CDS.1718 and bin14.fa_assembly.RAST.CDS.425). Rhea 22089, 22091; KEGG R00429; MetaNetX MNXR100457.
- H2O + GTP → Phosphate + GDP + H+ in the cytosol. GTP phosphohydrolase (vesicle-releasing) (EC 3.6.5.2, 3.6.1.15, 3.6.5.6, 3.6.1.5, 3.6.5.1, 3.6.5.3, 3.6.5.4, 3.6.5.5), encoded by bin14.fa_assembly.RAST.CDS.1098 and bin14.fa_assembly.RAST.CDS.1098_mRNA. Rhea 19670, 19672; KEGG R00335; MetaNetX MNXR102043.
- H2O + dGTP → PPi + 2 H+ + dGMP in the cytosol. 2'-Deoxyguanosine 5'-triphosphate diphosphohydrolase (EC 3.6.1.19, 3.6.1.-), encoded by bin14.fa_assembly.RAST.CDS.614 and bin14.fa_assembly.RAST.CDS.614_mRNA. Rhea 28365; KEGG R01855; MetaNetX MNXR102049.
- H2O + dGMP → Phosphate + Deoxyguanosine in the cytosol. 2'-Deoxyguanosine 5'-monophosphate phosphohydrolase (EC 3.1.3.5), encoded by (bin14.fa_assembly.RAST.CDS.1836 and bin14.fa_assembly.RAST.CDS.1836_mRNA) or (bin14.fa_assembly.RAST.CDS.159 and bin14.fa_assembly.RAST.CDS.159_mRNA). Rhea 29382; KEGG R01968; MetaNetX MNXR102038.
- H2O + ATP + L-Glutamine + N-Formyl-GAR → ADP + Phosphate + L-Glutamate + H+ + 5'-Phosphoribosylformylglycinamidine in the cytosol. 5'-Phosphoribosylformylglycinamide:L-glutamine amido-ligase (ADP-forming) (EC 6.3.5.3), encoded by bin14.fa_assembly.RAST.CDS.1577. Rhea 17132; KEGG R04463; MetaNetX MNXR139278, MNXR108904.
- H2O + GTP → PPi + 2 H+ + GMP in the cytosol. GTP diphosphohydrolase (diphosphate-forming) (EC 3.6.1.19, 3.6.1.8), encoded by bin14.fa_assembly.RAST.CDS.614 and bin14.fa_assembly.RAST.CDS.614_mRNA. Rhea 29394; KEGG R00426; MetaNetX MNXR102052.
- GDP + trdrd → H2O + dGDP + trdox in the cytosol. 2'-Deoxyguanosine 5'-diphosphate:oxidized-thioredoxin 2'-oxidoreductase (EC 1.17.4.1), encoded by bin14.fa_assembly.RAST.CDS.1038 and bin14.fa_assembly.RAST.CDS.1065 and bin14.fa_assembly.RAST.CDS.693. Rhea 28032, 28033; KEGG R02019; MetaNetX MNXR104062.
- H2O + ATP → PPi + AMP + 2 H+ in the cytosol. ATP diphosphohydrolase (diphosphate-forming) (EC 3.6.1.8), encoded by bin14.fa_assembly.RAST.CDS.614 and bin14.fa_assembly.RAST.CDS.614_mRNA. Rhea 14246, 14248; KEGG R00087; MetaNetX MNXR102054.
- H2O + dITP → PPi + 2 H+ + dIMP in the cytosol. 2'-Deoxyinosine-5'-triphosphate pyrophosphohydrolase (EC 3.6.1.19, 3.6.1.-), encoded by bin14.fa_assembly.RAST.CDS.1831. Rhea 28343, 28345; KEGG R03531; MetaNetX MNXR102050.
- 5-Hydroxy-2-oxo-4-ureido-2,5-dihydro-1H-imidazole-5-carboxylate → CO2 + (R)-Allantoin in the cytosol. rxn04457, no gene assigned. KEGG R06605; MetaNetX MNXR110387.
- ATP + H2O → ADP + Phosphate + H+ in the cytosol. ATP hydrolysis (EC 3.6.3.18, 3.6.4.11, 3.6.1.3, 3.6.3.27, 3.6.3.30, 3.6.3.28, 3.6.3.7, 3.6.1.8, 3.6.3.24, 3.6.3.33, 3.6.4.3, 3.6.3.42, 3.6.3.54, 3.6.4.5, 3.6.3.8, 3.6.1.15, 3.6.3.17, 3.6.3.31, 3.6.4.13, 3.6.3.12, 3.6.3.29, 3.6.1.5, 3.6.4.2, 3.6.4.8, 3.6.3.9, 3.6.3.52, 3.6.3.10, 3.6.3.44, 3.6.3.48, 3.6.3.53, 3.6.3.19, 3.6.3.1, 3.6.3.34, 3.6.3.5, 3.6.3.36, 3.6.4.10, 3.6.3.6, 3.6.3.15, 3.6.3.2, 3.6.3.47, 3.6.3.23, 3.6.3.51, 3.6.4.4, 3.6.3.46, 3.6.3.55, 3.6.3.26, 3.6.3.50, 3.6.3.11, 3.6.3.43, 3.6.3.21, 3.6.3.41, 3.6.3.49, 3.6.3.35, 3.6.3.3, 3.6.3.38, 3.6.3.39, 3.6.4.7, 3.6.3.14, 3.6.3.20, 3.6.3.16, 3.6.3.37, 3.6.3.22, 3.6.3.25, 3.6.4.12, 3.6.4.9, 3.6.3.32, 3.6.3.40, 3.6.4.6, 3.6.4.1, 3.6.3.4), no gene assigned. Rhea 20855, 20624; KEGG R10531, R00086; MetaNetX MNXR101362, MNXR115557.
- ATP + GDP → ADP + GTP in the cytosol. ATP:GDP phosphotransferase (EC 2.7.4.6), no gene assigned. Rhea 27687, 27689; KEGG R00330; MetaNetX MNXR96119.
- H2O + dAMP → Phosphate + Deoxyadenosine in the cytosol. 2'-Deoxyadenosine 5'-monophosphate phosphohydrolase (EC 3.1.3.5), encoded by (bin14.fa_assembly.RAST.CDS.1836 and bin14.fa_assembly.RAST.CDS.1836_mRNA) or (bin14.fa_assembly.RAST.CDS.159 and bin14.fa_assembly.RAST.CDS.159_mRNA). Rhea 29374; KEGG R02088; MetaNetX MNXR102036.
- ATP + Deoxyadenosine → ADP + H+ + dAMP in the cytosol. ATP:deoxyadenosine 5'-phosphotransferase (EC 2.7.1.76), no gene assigned. Rhea 23455, 23453; KEGG R02089; MetaNetX MNXR97079.

Genes: bin14.fa_assembly.RAST.CDS.2093_mRNA, bin14.fa_assembly.RAST.CDS.2093, bin14.fa_assembly.RAST.CDS.1072_mRNA, bin14.fa_assembly.RAST.CDS.1073, bin14.fa_assembly.RAST.CDS.109, bin14.fa_assembly.RAST.CDS.1073_mRNA, bin14.fa_assembly.RAST.CDS.109_mRNA, bin14.fa_assembly.RAST.CDS.1072, bin14.fa_assembly.RAST.CDS.1638, bin14.fa_assembly.RAST.CDS.1831, bin14.fa_assembly.RAST.CDS.1718, bin14.fa_assembly.RAST.CDS.425, bin14.fa_assembly.RAST.CDS.280, bin14.fa_assembly.RAST.CDS.280_mRNA, bin14.fa_assembly.RAST.CDS.1836, bin14.fa_assembly.RAST.CDS.1836_mRNA, bin14.fa_assembly.RAST.CDS.159, bin14.fa_assembly.RAST.CDS.159_mRNA, bin14.fa_assembly.RAST.CDS.2051_mRNA, bin14.fa_assembly.RAST.CDS.2051, bin14.fa_assembly.RAST.CDS.400_mRNA, bin14.fa_assembly.RAST.CDS.400, bin14.fa_assembly.RAST.CDS.201, bin14.fa_assembly.RAST.CDS.1817, bin14.fa_assembly.RAST.CDS.1818_mRNA, bin14.fa_assembly.RAST.CDS.1818, bin14.fa_assembly.RAST.CDS.1817_mRNA, bin14.fa_assembly.RAST.CDS.630_mRNA, bin14.fa_assembly.RAST.CDS.630, bin14.fa_assembly.RAST.CDS.1967, bin14.fa_assembly.RAST.CDS.1967_mRNA, bin14.fa_assembly.RAST.CDS.632_mRNA, bin14.fa_assembly.RAST.CDS.633, bin14.fa_assembly.RAST.CDS.632, bin14.fa_assembly.RAST.CDS.633_mRNA, bin14.fa_assembly.RAST.CDS.538, bin14.fa_assembly.RAST.CDS.774, bin14.fa_assembly.RAST.CDS.774_mRNA, bin14.fa_assembly.RAST.CDS.164_mRNA, bin14.fa_assembly.RAST.CDS.164, bin14.fa_assembly.RAST.CDS.508, bin14.fa_assembly.RAST.CDS.1098, bin14.fa_assembly.RAST.CDS.1098_mRNA, bin14.fa_assembly.RAST.CDS.614, bin14.fa_assembly.RAST.CDS.614_mRNA, bin14.fa_assembly.RAST.CDS.1577, bin14.fa_assembly.RAST.CDS.1038, bin14.fa_assembly.RAST.CDS.1065, bin14.fa_assembly.RAST.CDS.693